1752-0509-4-140-s5 (pvilaca/metabolicmodels): Oxidative Phosphorylation (part 2 of 2)
Organism: Mus musculus
5 reactions and 72 genes.

(continued) Atp5me and Gm6822 and Atp5mf or Gm10231 and Nsf and 10476 and Atp5me and Atp5pb and Gm6822 and Atp5mf and Atp5pf or Nsf and 10476 and Atp5pb and Atp5me and Gm6822 and Atp5mf and Atp5pf and Atp5mc3 or Gm6822 and Nsf and Atp5mc1 and Atp5mf and 10476 and Atp5pb and Atp5pf and Atp5me or Gm10231 and Nsf and 10476 and Atp5pb and Atp5me and Gm6822 and Atp5mf and Atp5pf or Gm6822 and Nsf and Atp5pb and Atp5pf and 10476 and Atp5mf and Atp5me and Atp5mc1 or Gm6822 and Atp5mc3 and Nsf and 10476 and Atp5pb and Atp5mf and Atp5pf and Atp5me or Nsf and Atp5pf and Atp5mf and 10476 and Atp5pb and Atp5me and Gm6822 and Gm10231 or Nsf and Atp5pf and 10476 and Atp5me and Atp5pb and Gm6822 and Atp5mc3 and Atp5mf or Gm6822 and Nsf and 10476 and Atp5mc1 and Atp5pf and Atp5mf and Atp5me and Atp5pb or Nsf and Atp5mf and Atp5pb and 10476 and Atp5pf and Atp5me and Atp5mc3 and Gm6822 or Gm6822 and Nsf and 10476 and Atp5pb and Atp5mf and Atp5pf and Atp5me and Atp5mc3 or Gm10231 and Nsf and 10476 and Atp5pb and Atp5pf and Atp5me and Gm6822 and Atp5mf or Gm6822 and Nsf and Atp5mc1 and 10476 and Atp5mf and Atp5pf and Atp5me and Atp5pb or Nsf and Atp5mf and 10476 and Atp5me and Atp5pb and Gm6822 and Gm10231 and Atp5pf or Nsf and 10476 and Atp5me and Atp5pb and Gm6822 and Atp5mf and Atp5pf and Atp5mc3 or Nsf and Atp5pf and Atp5mf and 10476 and Atp5me and Atp5pb and Gm6822 and Atp5mc3 or Gm6822 and 10476 and Nsf and Atp5pb and Atp5mf and Atp5pf and Atp5mc1 and Atp5me or Gm6822 and Nsf and 10476 and Atp5mf and Atp5pb and Atp5pf and Atp5me and Atp5mc1 or Gm6822 and Nsf and Atp5mc1 and Atp5pb and Atp5mf and 10476 and Atp5pf and Atp5me or Gm6822 and Gm10231 and Nsf and 10476 and Atp5pb and Atp5pf and Atp5mf and Atp5me or Nsf and Atp5pf and 10476 and Atp5me and Atp5mc3 and Atp5pb and Gm6822 and Atp5mf or Nsf and 10476 and Atp5pb and Atp5me and Atp5mc1 and Gm6822 and Atp5mf and Atp5pf or Gm10231 and Nsf and Atp5pb and 10476 and Atp5me and Gm6822 and Atp5pf and Atp5mf or Nsf and Atp5pf and Atp5mf and 10476 and Atp5me and Atp5pb and Gm6822 and Gm10231 or Gm10231 and Nsf and 10476 and Atp5pb and Atp5me and Gm6822 and Atp5pf and Atp5mf or Gm6822 and Atp5mc3 and Nsf and 10476 and Atp5mf and Atp5pb and Atp5pf and Atp5me or Nsf and Atp5pb and 10476 and Atp5pf and Atp5me and Gm6822 and Atp5mc3 and Atp5mf or Gm6822 and Nsf and 10476 and Atp5pb and Atp5mf and Atp5pf and Atp5mc3 and Atp5me or Gm6822 and Nsf and 10476 and Atp5mf and Atp5pb and Atp5pf and Atp5me and Atp5mc3 or Nsf and Atp5pf and Atp5pb and 10476 and Atp5me and Gm6822 and Gm10231 and Atp5mf or Atp5mc3 and Nsf and 10476 and Atp5me and Atp5pb and Gm6822 and Atp5mf and Atp5pf or Gm6822 and Nsf and 10476 and Atp5mc1 and Atp5pb and Atp5mf and Atp5pf and Atp5me or Nsf and 10476 and Atp5pf and Atp5me and Atp5pb and Gm6822 and Gm10231 and Atp5mf or Gm6822 and Nsf and 10476 and Atp5mf and Atp5pb and Gm10231 and Atp5pf and Atp5me or Atp5mc3 and Nsf and Atp5pb and 10476 and Atp5me and Gm6822 and Atp5pf and Atp5mf or Atp5mc3 and Nsf and 10476 and Atp5me and Atp5pb and Gm6822 and Atp5mf and Atp5pf or Gm6822 and Nsf and 10476 and Atp5mf and Gm10231 and Atp5pf and Atp5me and Atp5pb or Nsf and Atp5mf and 10476 and Atp5me and Atp5mc1 and Atp5pb and Gm6822 and Atp5pf or Gm6822 and Nsf and 10476 and Atp5mc1 and Atp5mf and Atp5pf and Atp5me and Atp5pb or Gm6822 and Nsf and 10476 and Atp5pf and Atp5mf and Atp5me and Atp5mc1 and Atp5pb or Gm10231 and Nsf and 10476 and Atp5me and Atp5pb and Gm6822 and Atp5mf and Atp5pf or Nsf and 10476 and Atp5me and Atp5mc3 and Atp5pb and Gm6822 and Atp5mf and Atp5pf or Gm6822 and Nsf and 10476 and Atp5mf and Atp5pf and Atp5me and Atp5mc3 and Atp5pb or Gm6822 and Nsf and 10476 and Gm10231 and Atp5pb and Atp5mf and Atp5pf and Atp5me or Gm6822 and Nsf and 10476 and Atp5mf and Atp5pb and Atp5pf and Atp5mc3 and Atp5me or Gm6822 and Nsf and 10476 and Atp5pb and Atp5mf and Atp5mc3 and Atp5pf and Atp5me or Gm6822 and Gm10231 and Nsf and 10476 and Atp5mf and Atp5pf and Atp5me and Atp5pb or Atp5mc3 and Nsf and Atp5mf and Atp5pb and 10476 and Atp5me and Gm6822 and Atp5pf or Nsf and 10476 and Atp5pb and Atp5me and Atp5mc3 and Gm6822 and Atp5mf and Atp5pf or Gm6822 and Gm10231 and Nsf and 10476 and Atp5mf and Atp5pf and Atp5me and Atp5pb or Gm6822 and Nsf and 10476 and Atp5mc1 and Atp5pf and Atp5pb and Atp5mf and Atp5me or Nsf and Atp5mf and Atp5pb and 10476 and Atp5me and Gm6822 and Atp5pf and Atp5mc3 or Gm6822 and Nsf and 10476 and Atp5mf and Atp5pb and Atp5pf and Atp5mc3 and Atp5me or Gm6822 and Nsf and 10476 and Atp5pb and Atp5pf and Atp5mf and Atp5me and Atp5mc1 or Gm6822 and Nsf and 10476 and Atp5mc1 and Atp5mf and Atp5pb and Atp5pf and Atp5me or Gm6822 and Nsf and Atp5mc1 and Atp5mf and 10476 and Atp5pb and Atp5pf and Atp5me or Nsf and Atp5pb and 10476 and Atp5me and Gm6822 and Atp5mf and Atp5mc3 and Atp5pf or Nsf and Atp5pb and 10476 and Atp5me and Gm6822 and Gm10231 and Atp5mf and Atp5pf or Gm6822 and Nsf and 10476 and Atp5mf and Gm10231 and Atp5pf and Atp5me and Atp5pb or Gm6822 and Nsf and 10476 and Atp5mc1 and Atp5pf and Atp5pb and Atp5mf and Atp5me or Gm6822 and Nsf and 10476 and Atp5mf and Atp5pb and Atp5pf and Atp5me and Atp5mc3 or Nsf and 10476 and Atp5pb and Atp5me and Gm6822 and Gm10231 and Atp5mf and Atp5pf or Nsf and 10476 and Atp5pb and Atp5me and Atp5mc3 and Gm6822 and Atp5mf and Atp5pf or Nsf and 10476 and Atp5pb and Atp5me and Atp5mc3 and Gm6822 and Atp5mf and Atp5pf or Nsf and Atp5pf and 10476 and Atp5pb and Atp5me and Gm6822 and Gm10231 and Atp5mf or Gm6822 and Atp5mc3 and Nsf and 10476 and Atp5mf and Atp5pb and Atp5pf and Atp5me or Gm6822 and Gm10231 and Nsf and 10476 and Atp5mf and Atp5pf and Atp5me and Atp5pb or Nsf and 10476 and Atp5pf and Atp5me and Atp5pb and Gm6822 and Atp5mc3 and Atp5mf or Gm6822 and Nsf and 10476 and Atp5mf and Atp5pb and Atp5pf and Atp5me and Atp5mc1 or Gm6822 and Gm10231 and Nsf and 10476 and Atp5pf and Atp5pb and Atp5mf and Atp5me or Gm10231 and Nsf and Atp5pb and 10476 and Atp5me and Gm6822 and Atp5mf and Atp5pf or Nsf and Atp5pb and 10476 and Atp5me and Gm6822 and Atp5mf and Atp5mc3 and Atp5pf or Nsf and 10476 and Atp5me and Atp5pb and Gm6822 and Atp5mf and Atp5mc3 and Atp5pf or Gm6822 and Gm10231 and Nsf and 10476 and Atp5pb and Atp5mf and Atp5pf and Atp5me or Gm6822 and Nsf and Atp5mc1 and 10476 and Atp5pf and Atp5mf and Atp5me and Atp5pb or Nsf and Atp5pb and 10476 and Atp5me and Atp5mc3 and Gm6822 and Atp5mf and Atp5pf or Nsf and 10476 and Atp5me and Atp5pb and Gm6822 and Gm10231 and Atp5pf and Atp5mf or Gm6822 and Nsf and 10476 and Atp5mc1 and Atp5pf and Atp5mf and Atp5me and Atp5pb or Atp5mc3 and Nsf and Atp5mf and 10476 and Atp5pb and Atp5me and Gm6822 and Atp5pf or Nsf and Atp5mf and 10476 and Atp5me and Atp5pb and Gm6822 and Gm10231 and Atp5pf or Gm6822 and Nsf and 10476 and Atp5mf and Atp5pf and Atp5mc3 and Atp5me and Atp5pb or Atp5mc3 and Nsf and 10476 and Atp5pb and Atp5me and Gm6822 and Atp5mf and Atp5pf or Nsf and Atp5mf and Atp5pb and 10476 and Atp5me and Atp5mc1 and Gm6822 and Atp5pf or Nsf and Atp5mf and Atp5pb and 10476 and Atp5me and Gm6822 and Gm10231 and Atp5pf or Atp5mc3 and Nsf and 10476 and Atp5me and Atp5pb and Gm6822 and Atp5pf and Atp5mf or Gm10231 and Nsf and 10476 and Atp5me and Atp5pb and Gm6822 and Atp5mf and Atp5pf or Gm6822 and Nsf and 10476 and Atp5mc1 and Atp5pf and Atp5mf and Atp5pb and Atp5me or Gm6822 and Nsf and 10476 and Atp5mc1 and Atp5pb and Atp5pf and Atp5mf and Atp5me or Nsf and Atp5pb and 10476 and Atp5me and Atp5mc1 and Gm6822 and Atp5mf and Atp5pf or Gm6822 and Nsf and 10476 and Atp5pf and Atp5mf and Atp5mc3 and Atp5me and Atp5pb or Gm6822 and Nsf and 10476 and Atp5pb and Atp5pf and Atp5mf and Atp5mc3 and Atp5me or Gm6822 and Nsf and 10476 and Atp5pb and Atp5pf and Atp5mf and Atp5mc3 and Atp5me or Gm6822 and Nsf and 10476 and Atp5mc1 and Atp5pf and Atp5mf and Atp5me and Atp5pb or Gm6822 and Nsf and 10476 and Atp5mf and Atp5pb and Atp5pf and Atp5me and Atp5mc1 or Gm6822 and Nsf and 10476 and Atp5mf and Atp5pb and Atp5pf and Atp5me and Atp5mc1 or Nsf and Atp5pb and 10476 and Atp5pf and Atp5me and Atp5mc3 and Gm6822 and Atp5mf or Gm6822 and Gm10231 and Nsf and 10476 and Atp5pb and Atp5mf and Atp5pf and Atp5me or Gm6822 and Nsf and 10476 and Gm10231 and Atp5pb and Atp5pf and Atp5mf and Atp5me or Gm6822 and Atp5mc3 and Nsf and 10476 and Atp5pb and Atp5pf and Atp5mf and Atp5me or Gm6822 and Gm10231 and Nsf and 10476 and Atp5mf and Atp5pb and Atp5pf and Atp5me or Gm6822 and Nsf and 10476 and Atp5pf and Gm10231 and Atp5mf and Atp5me and Atp5pb or Gm6822 and Nsf and 10476 and Atp5pb and Atp5pf and Atp5mf and Atp5mc3 and Atp5me or Nsf and Atp5mf and 10476 and Atp5me and Atp5mc3 and Atp5pb and Gm6822 and Atp5pf or Gm6822 and Nsf and Atp5mc1 and Atp5pf and Atp5pb and Atp5mf and 10476 and Atp5me or Gm6822 and Atp5mc3 and Nsf and 10476 and Atp5pf and Atp5mf and Atp5pb and Atp5me or Nsf and Atp5pf and 10476 and Atp5pb and Atp5me and Gm6822 and Atp5mc3 and Atp5mf or Gm6822 and Nsf and 10476 and Atp5mc1 and Atp5pf and Atp5mf and Atp5pb and Atp5me or Gm6822 and Gm10231 and Nsf and 10476 and Atp5pb and Atp5pf and Atp5mf and Atp5me or Gm6822 and Nsf and Atp5mc1 and Atp5pb and Atp5mf and 10476 and Atp5pf and Atp5me or Gm6822 and Nsf and Atp5mc1 and Atp5mf and 10476 and Atp5pb and Atp5pf and Atp5me or Gm6822 and Nsf and 10476 and Atp5pb and Atp5pf and Atp5mf and Atp5me and Atp5mc1 or Gm6822 and Nsf and 10476 and Atp5mc1 and Atp5pf and Atp5mf and Atp5pb and Atp5me or Nsf and Atp5pb and 10476 and Atp5me and Atp5mc3 and Gm6822 and Atp5mf and Atp5pf or Gm6822 and Nsf and 10476 and Atp5mc1 and Atp5pb and Atp5pf and Atp5mf and Atp5me or Nsf and Atp5mf and 10476 and Atp5pb and Atp5me and Atp5mc3 and Gm6822 and Atp5pf or Gm6822 and Gm10231 and Nsf and 10476 and Atp5mf and Atp5pb and Atp5pf and Atp5me or Nsf and Atp5pf and Atp5pb and 10476 and Atp5me and Gm6822 and Atp5mc3 and Atp5mf or Gm10231 and Nsf and Atp5pb and 10476 and Atp5me and Gm6822 and Atp5mf and Atp5pf or Gm6822 and Nsf and 10476 and Atp5mf and Atp5pf and Atp5me and Atp5mc1 and Atp5pb or Nsf and Atp5pf and 10476 and Atp5me and Atp5mc1 and Atp5pb and Gm6822 and Atp5mf or Gm6822 and Nsf and 10476 and Atp5mc1 and Atp5pb and Atp5mf and Atp5pf and Atp5me or Gm6822 and Gm10231 and Nsf and 10476 and Atp5pf and Atp5mf and Atp5me and Atp5pb or Nsf and Atp5pb and 10476 and Atp5me and Gm6822 and Gm10231 and Atp5mf and Atp5pf or Gm6822 and Nsf and 10476 and Atp5mf and Atp5pb and Atp5pf and Atp5me and Atp5mc3 or Atp5mc3 and Nsf and Atp5pf and 10476 and Atp5me and Atp5pb and Gm6822 and Atp5mf or Atp5mc3 and Nsf and Atp5pf and Atp5pb and 10476 and Atp5me and Gm6822 and Atp5mf or Gm6822 and Nsf and 10476 and Atp5pb and Atp5pf and Atp5mf and Atp5me and Atp5mc1 or Gm6822 and Nsf and 10476 and Atp5pb and Atp5mf and Atp5mc3 and Atp5pf and Atp5me or Gm6822 and Nsf and Atp5mc1 and Atp5mf and Atp5pb and 10476 and Atp5pf and Atp5me or Gm6822 and Nsf and Atp5mc1 and Atp5mf and 10476 and Atp5pb and Atp5pf and Atp5me or Gm6822 and Nsf and 10476 and Atp5pf and Atp5mf and Gm10231 and Atp5me and Atp5pb or Gm6822 and Nsf and 10476 and Atp5mf and Gm10231 and Atp5pb and Atp5pf and Atp5me or Nsf and 10476 and Atp5pb and Atp5me and Gm6822 and Gm10231 and Atp5mf and Atp5pf or Atp5mc3 and Nsf and 10476 and Atp5me and Atp5pb and Gm6822 and Atp5mf and Atp5pf or Atp5mc3 and Nsf and Atp5pb and 10476 and Atp5pf and Atp5me and Gm6822 and Atp5mf or Nsf and Atp5pf and 10476 and Atp5me and Atp5pb and Gm6822 and Atp5mf and Atp5mc3 or Gm6822 and Nsf and 10476 and Atp5pb and Atp5mf and Atp5pf and Atp5mc3 and Atp5me or Atp5mc3 and Nsf and 10476 and Atp5pb and Atp5me and Gm6822 and Atp5mf and Atp5pf or Gm6822 and Nsf and 10476 and Atp5mf and Atp5pf and Atp5me and Atp5mc1 and Atp5pb or Gm10231 and Nsf and Atp5mf and 10476 and Atp5me and Atp5pb and Gm6822 and Atp5pf or Nsf and 10476 and Atp5me and Atp5mc3 and Atp5pb and Gm6822 and Atp5mf and Atp5pf or Gm6822 and Nsf and 10476 and Atp5mc1 and Atp5pb and Atp5pf and Atp5mf and Atp5me or Gm6822 and Nsf and 10476 and Atp5pf and Atp5mf and Atp5me and Atp5mc3 and Atp5pb or Nsf and Atp5mf and 10476 and Atp5pf and Atp5me and Atp5mc3 and Atp5pb and Gm6822 or Nsf and Atp5pf and 10476 and Atp5pb and Atp5me and Atp5mc3 and Gm6822 and Atp5mf or Nsf and 10476 and Atp5me and Atp5mc3 and Atp5pb and Gm6822 and Atp5pf and Atp5mf or Gm6822 and Nsf and 10476 and Atp5mf and Atp5pb and Atp5pf and Atp5me and Atp5mc3 or Nsf and 10476 and Atp5me and Atp5pb and Gm6822 and Gm10231 and Atp5mf and Atp5pf or Gm6822 and Nsf and 10476 and Atp5mf and Atp5pf and Atp5me and Atp5mc1 and Atp5pb or Nsf and 10476 and Atp5pb and Atp5me and Gm6822 and Gm10231 and Atp5mf and Atp5pf or Gm6822 and Atp5mc3 and Nsf and 10476 and Atp5pb and Atp5mf and Atp5pf and Atp5me or Gm6822 and Nsf and 10476 and Atp5pf and Atp5pb and Atp5mf and Atp5me and Atp5mc1 or Atp5mc3 and Nsf and 10476 and Atp5pb and Atp5me and Gm6822 and Atp5pf and Atp5mf or Gm6822 and Atp5mc3 and Nsf and 10476 and Atp5mf and Atp5pb and Atp5pf and Atp5me or Gm6822 and Nsf and 10476 and Gm10231 and Atp5pf and Atp5mf and Atp5me and Atp5pb or Gm6822 and Nsf and 10476 and Atp5mc1 and Atp5mf and Atp5pf and Atp5me and Atp5pb or Nsf and Atp5pf and Atp5pb and 10476 and Atp5me and Atp5mc3 and Gm6822 and Atp5mf or Atp5mc3 and Nsf and Atp5pf and Atp5mf and 10476 and Atp5pb and Atp5me and Gm6822 or Gm6822 and Nsf and 10476 and Atp5pf and Atp5pb and Atp5mf and Atp5mc3 and Atp5me or Gm10231 and Nsf and Atp5pf and Atp5pb and 10476 and Atp5me and Gm6822 and Atp5mf or Gm6822 and Gm10231 and Nsf and 10476 and Atp5pb and Atp5mf and Atp5pf and Atp5me or Nsf and Atp5pf and 10476 and Atp5pb and Atp5me and Atp5mc3 and Gm6822 and Atp5mf or Gm6822 and Nsf and 10476 and Atp5mf and Atp5pb and Atp5pf and Atp5me and Atp5mc3 or Nsf and Atp5pf and 10476 and Atp5me and Atp5mc1 and Atp5pb and Gm6822 and Atp5mf or Gm6822 and Atp5mc3 and Nsf and 10476 and Atp5pf and Atp5pb and Atp5mf and Atp5me or Gm6822 and Nsf and 10476 and Gm10231 and Atp5pb and Atp5pf and Atp5mf and Atp5me or Gm6822 and Nsf and 10476 and Atp5mf and Atp5pf and Atp5me and Atp5mc3 and Atp5pb or Gm6822 and Nsf and 10476 and Atp5mc1 and Atp5mf and Atp5pf and Atp5me and Atp5pb or Gm6822 and Gm10231 and Nsf and 10476 and Atp5pf and Atp5mf and Atp5me and Atp5pb or Nsf and 10476 and Atp5pb and Atp5me and Atp5mc1 and Gm6822 and Atp5mf and Atp5pf or Nsf and Atp5pf and 10476 and Atp5me and Atp5pb and Gm6822 and Gm10231 and Atp5mf or Gm6822 and Nsf and 10476 and Atp5pb and Atp5mf and Gm10231 and Atp5pf and Atp5me or Gm6822 and Gm10231 and Nsf and 10476 and Atp5mf and Atp5pb and Atp5pf and Atp5me or Gm6822 and Nsf and 10476 and Atp5pb and Atp5mf and Atp5pf and Atp5mc3 and Atp5me or Atp5mc3 and Nsf and Atp5pf and Atp5mf and 10476 and Atp5me and Atp5pb and Gm6822 or Gm6822 and Nsf and 10476 and Atp5mc1 and Atp5pb and Atp5pf and Atp5mf and Atp5me or Gm6822 and Nsf and 10476 and Atp5pb and Atp5mf and Atp5pf and Atp5me and Atp5mc1 or Nsf and Atp5pb and Atp5me and Atp5mc3 and Gm6822 and 10476 and Atp5mf and Atp5pf or Gm6822 and Nsf and 10476 and Atp5mf and Atp5pb and Gm10231 and Atp5pf and Atp5me or Gm10231 and Nsf and Atp5mf and 10476 and Atp5pb and Atp5me and Gm6822 and Atp5pf or Nsf and 10476 and Atp5me and Atp5pb and Gm6822 and Gm10231 and Atp5mf and Atp5pf or Gm6822 and Gm10231 and Nsf and 10476 and Atp5mf and Atp5pf and Atp5me and Atp5pb or Gm6822 and Nsf and 10476 and Atp5pb and Atp5mf and Atp5pf and Atp5me and Atp5mc3 or Nsf and 10476 and Atp5me and Atp5pb and Gm6822 and Atp5mc3 and Atp5mf and Atp5pf or Nsf and Atp5mf and 10476 and Atp5me and Atp5mc3 and Atp5pb and Gm6822 and Atp5pf or Gm6822 and Nsf and 10476 and Atp5mf and Gm10231 and Atp5pf and Atp5me and Atp5pb or Nsf and 10476 and Atp5pf and Atp5me and Atp5mc1 and Atp5pb and Gm6822 and Atp5mf or Gm6822 and Atp5mc3 and Nsf and 10476 and Atp5mf and Atp5pb and Atp5pf and Atp5me or Gm6822 and Gm10231 and Nsf and 10476 and Atp5pf and Atp5pb and Atp5mf and Atp5me or Nsf and Atp5pf and Atp5pb and 10476 and Atp5me and Gm6822 and Gm10231 and Atp5mf or Gm6822 and Nsf and 10476 and Atp5pf and Atp5pb and Atp5mf and Atp5me and Atp5mc3 or Gm6822 and Atp5mc3 and Nsf and 10476 and Atp5pb and Atp5pf and Atp5mf and Atp5me or Gm6822 and Atp5mc3 and Nsf and 10476 and Atp5pf and Atp5mf and Atp5pb and Atp5me or Gm10231 and Nsf and 10476 and Atp5pf and Atp5me and Atp5pb and Gm6822 and Atp5mf or Gm6822 and Nsf and 10476 and Atp5pb and Atp5mf and Atp5mc3 and Atp5pf and Atp5me or Gm6822 and Gm10231 and Nsf and 10476 and Atp5pf and Atp5pb and Atp5mf and Atp5me or Nsf and Atp5pf and 10476 and Atp5me and Atp5mc3 and Atp5pb and Gm6822 and Atp5mf or Gm6822 and Atp5mc3 and Nsf and Atp5mf and 10476 and Atp5pb and Atp5pf and Atp5me or Nsf and Atp5pf and 10476 and Atp5pb and Atp5me and Gm6822 and Gm10231 and Atp5mf or Gm6822 and Nsf and 10476 and Atp5pb and Atp5pf and Atp5mf and Atp5me and Atp5mc3 or Gm6822 and Nsf and 10476 and Atp5mf and Atp5mc3 and Atp5pf and Atp5me and Atp5pb or Gm6822 and Nsf and Atp5mc1 and Atp5mf and 10476 and Atp5pf and Atp5me and Atp5pb or Gm6822 and Nsf and Atp5mc1 and Atp5pb and 10476 and Atp5pf and Atp5mf and Atp5me or Gm6822 and Atp5mc3 and Nsf and 10476 and Atp5pb and Atp5mf and Atp5pf and Atp5me or Gm10231 and Nsf and 10476 and Atp5pb and Atp5me and Gm6822 and Atp5mf and Atp5pf or Gm10231 and Nsf and 10476 and Atp5pb and Atp5me and Gm6822 and Atp5mf and Atp5pf or Gm10231 and Nsf and Atp5pf and Atp5pb and 10476 and Atp5me and Gm6822 and Atp5mf or Gm6822 and Nsf and Atp5mc1 and Atp5pf and Atp5pb and 10476 and Atp5mf and Atp5me or Nsf and 10476 and Atp5pb and Atp5me and Gm6822 and Atp5mc3 and Atp5mf and Atp5pf or Gm6822 and Nsf and 10476 and Atp5pf and Atp5pb and Gm10231 and Atp5mf and Atp5me or Gm6822 and Nsf and 10476 and Atp5pf and Atp5pb and Atp5mf and Atp5mc3 and Atp5me or Gm6822 and Atp5mc3 and Nsf and 10476 and Atp5pf and Atp5mf and Atp5me and Atp5pb or Nsf and Atp5pb and 10476 and Atp5me and Atp5mc1 and Gm6822 and Atp5mf and Atp5pf or Nsf and Atp5pb and 10476 and Atp5me and Atp5mc1 and Gm6822 and Atp5mf and Atp5pf or Atp5mc3 and Nsf and Atp5pb and 10476 and Atp5pf and Atp5me and Gm6822 and Atp5mf or Gm6822 and Nsf and Atp5mc1 and Atp5mf and 10476 and Atp5pf and Atp5me and Atp5pb or Gm6822 and Nsf and Atp5mc1 and Atp5pb and Atp5mf and 10476 and Atp5pf and Atp5me or Nsf and 10476 and Atp5pb and Atp5pf and Atp5me and Atp5mc1 and Gm6822 and Atp5mf or Gm6822 and Atp5mc3 and Nsf and 10476 and Atp5mf and Atp5pf and Atp5me and Atp5pb or Atp5mc3 and Nsf and Atp5mf and 10476 and Atp5pb and Atp5pf and Atp5me and Gm6822 or Gm6822 and Gm10231 and Nsf and 10476 and Atp5mf and Atp5pb and Atp5pf and Atp5me or Nsf and Atp5pb and 10476 and Atp5me and Gm6822 and Atp5mf and Atp5pf and Atp5mc3 or Gm6822 and Atp5mc3 and Nsf and 10476 and Atp5mf and Atp5pf and Atp5me and Atp5pb or Gm10231 and Nsf and 10476 and Atp5me and Atp5pb and Gm6822 and Atp5mf and Atp5pf or Gm6822 and Nsf and 10476 and Atp5mf and Atp5pf and Atp5me and Atp5mc3 and Atp5pb or Nsf and Atp5pb and 10476 and Atp5pf and Atp5me and Atp5mc3 and Gm6822 and Atp5mf or Gm6822 and Nsf and 10476 and Atp5mf and Atp5pb and Atp5pf and Atp5me and Atp5mc3 or Gm6822 and Nsf and 10476 and Atp5mc1 and Atp5mf and Atp5pf and Atp5me and Atp5pb or Nsf and 10476 and Atp5pb and Atp5pf and Atp5me and Atp5mc3 and Gm6822 and Atp5mf or Gm6822 and Nsf and 10476 and Atp5mf and Gm10231 and Atp5pb and Atp5pf and Atp5me or Gm6822 and Nsf and 10476 and Atp5pf and Atp5mf and Atp5mc3 and Atp5me and Atp5pb or Gm6822 and Nsf and 10476 and Atp5pf and Atp5mf and Atp5me and Atp5mc1 and Atp5pb or Gm6822 and Nsf and 10476 and Atp5pb and Atp5mf and Atp5pf and Atp5me and Atp5mc3 or Gm6822 and Nsf and 10476 and Atp5mc1 and Atp5pb and Atp5mf and Atp5pf and Atp5me or Gm6822 and Atp5mc3 and Nsf and 10476 and Atp5pb and Atp5mf and Atp5pf and Atp5me or Gm6822 and Nsf and 10476 and Atp5pf and Atp5mf and Atp5me and Atp5mc1 and Atp5pb or Nsf and 10476 and Atp5me and Atp5mc1 and Atp5pb and Gm6822 and Atp5mf and Atp5pf or Nsf and Atp5pb and 10476 and Atp5me and Atp5mc3 and Gm6822 and Atp5mf and Atp5pf or Atp5mc1 and Nsf and Atp5pb and Atp5pf and Atp5mf and 10476 and Atp5me and Gm6822 or Nsf and 10476 and Atp5pb and Atp5me and Atp5mc3 and Gm6822 and Atp5mf and Atp5pf or Nsf and Atp5pb and 10476 and Atp5me and Atp5mc1 and Gm6822 and Atp5mf and Atp5pf or Nsf and 10476 and Atp5me and Atp5mc3 and Atp5pb and Gm6822 and Atp5mf and Atp5pf or Gm6822 and Nsf and 10476 and Atp5pf and Atp5pb and Atp5mf and Gm10231 and Atp5me or Gm6822 and Nsf and 10476 and Atp5mf and Atp5pf and Atp5me and Atp5mc3 and Atp5pb or Gm6822 and Nsf and 10476 and Atp5mc1 and Atp5pb and Atp5pf and Atp5mf and Atp5me or Gm10231 and Nsf and Atp5pf and 10476 and Atp5me and Atp5pb and Gm6822 and Atp5mf or Nsf and Atp5mf and 10476 and Atp5pb and Atp5me and Atp5mc1 and Gm6822 and Atp5pf or Gm6822 and Nsf and 10476 and Atp5mf and Gm10231 and Atp5pb and Atp5pf and Atp5me or Gm6822 and Nsf and 10476 and Atp5pb and Atp5pf and Atp5mf and Atp5me and Atp5mc3 or Nsf and 10476 and Atp5pb and Atp5me and Atp5mc1 and Gm6822 and Atp5mf and Atp5pf or Nsf and Atp5pf and Atp5mf and 10476 and Atp5pb and Atp5me and Atp5mc1 and Gm6822 or Atp5mc3 and Nsf and Atp5pb and 10476 and Atp5me and Gm6822 and Atp5mf and Atp5pf or Nsf and Atp5pb and 10476 and Atp5me and Atp5mc3 and Gm6822 and Atp5mf and Atp5pf or Gm6822 and Gm10231 and Nsf and 10476 and Atp5mf and Atp5pb and Atp5pf and Atp5me or Atp5mc3 and Nsf and 10476 and Atp5me and Atp5pb and Gm6822 and Atp5mf and Atp5pf or Gm6822 and Gm10231 and Nsf and 10476 and Atp5mf and Atp5pf and Atp5me and Atp5pb or Gm6822 and Nsf and 10476 and Atp5pb and Atp5mf and Atp5pf and Atp5me and Atp5mc1 or Gm6822 and Nsf and Atp5mc1 and 10476 and Atp5pb and Atp5mf and Atp5pf and Atp5me or Nsf and Atp5mf and 10476 and Atp5me and Atp5mc1 and Atp5pb and Gm6822 and Atp5pf or Gm6822 and Nsf and Atp5mc1 and Atp5pf and Atp5mf and 10476 and Atp5pb and Atp5me or Nsf and Atp5mf and 10476 and Atp5pb and Atp5pf and Atp5me and Gm6822 and Atp5mc3 or Nsf and 10476 and Atp5pf and Atp5me and Atp5mc3 and Atp5pb and Gm6822 and Atp5mf or Gm6822 and Nsf and 10476 and Atp5pb and Gm10231 and Atp5pf and Atp5mf and Atp5me or Atp5mc3 and Nsf and 10476 and Atp5me and Atp5pb and Gm6822 and Atp5mf and Atp5pf or Gm6822 and Gm10231 and Nsf and 10476 and Atp5mf and Atp5pf and Atp5me and Atp5pb or Gm6822 and Gm10231 and Nsf and 10476 and Atp5pb and Atp5mf and Atp5pf and Atp5me or Gm6822 and Nsf and 10476 and Atp5mf and Atp5pf and Atp5me and Atp5mc1 and Atp5pb or Gm6822 and Nsf and 10476 and Atp5pf and Atp5pb and Atp5mf and Atp5me and Atp5mc3 or Gm6822 and Nsf and 10476 and Atp5mc1 and Atp5mf and Atp5pb and Atp5pf and Atp5me or Nsf and Atp5pf and 10476 and Atp5pb and Atp5me and Atp5mc1 and Gm6822 and Atp5mf or Gm6822 and Nsf and 10476 and Atp5pf and Atp5mf and Atp5mc3 and Atp5me and Atp5pb or Gm6822 and Atp5mc3 and Nsf and 10476 and Atp5mf and Atp5pf and Atp5me and Atp5pb or Nsf and Atp5pb and 10476 and Atp5me and Gm6822 and Gm10231 and Atp5pf and Atp5mf or Gm10231 and Nsf and Atp5pf and 10476 and Atp5pb and Atp5me and Gm6822 and Atp5mf or Gm6822 and Gm10231 and Nsf and 10476 and Atp5mf and Atp5pb and Atp5pf and Atp5me or Nsf and Atp5pb and Atp5pf and Atp5me and Gm6822 and 10476 and Atp5mf and Atp5mc3 or Gm6822 and Nsf and 10476 and Atp5mc1 and Atp5mf and Atp5pf and Atp5me and Atp5pb or Gm6822 and Nsf and 10476 and Atp5mc1 and Atp5mf and Atp5pb and Atp5pf and Atp5me or Gm6822 and Nsf and 10476 and Atp5mf and Gm10231 and Atp5pf and Atp5me and Atp5pb or Gm6822 and Atp5mc3 and Nsf and 10476 and Atp5mf and Atp5pb and Atp5pf and Atp5me or Gm6822 and Nsf and 10476 and Atp5pf and Atp5mf and Atp5pb and Gm10231 and Atp5me or Gm6822 and Nsf and 10476 and Atp5mf and Atp5pf and Atp5me and Atp5mc3 and Atp5pb or Gm6822 and Nsf and Atp5mc1 and Atp5mf and 10476 and Atp5pf and Atp5me and Atp5pb or Nsf and 10476 and Atp5me and Atp5mc1 and Atp5pb and Gm6822 and Atp5pf and Atp5mf or Gm6822 and Nsf and 10476 and Atp5mf and Atp5pb and Atp5pf and Atp5me and Atp5mc1 or Atp5mc3 and Nsf and Atp5mf and Atp5pb and 10476 and Atp5me and Gm6822 and Atp5pf or Gm6822 and Nsf and 10476 and Atp5mf and Atp5pf and Atp5mc3 and Atp5me and Atp5pb or Gm6822 and Nsf and 10476 and Atp5mf and Atp5pb and Atp5pf and Atp5me and Atp5mc3 or Gm6822 and Gm10231 and Nsf and 10476 and Atp5mf and Atp5pf and Atp5me and Atp5pb or Gm6822 and Nsf and 10476 and Atp5mf and Gm10231 and Atp5pf and Atp5me and Atp5pb or Gm10231 and Nsf and Atp5pb and 10476 and Atp5pf and Atp5me and Gm6822 and Atp5mf)

2. CYOR-u10m
   2 Ferricytochrome c [mitochondrion] + 2 H+ [mitochondrion] + Ubiquinol-10 [mitochondrion] -> 4 H+ [cytosol] + 2 Ferrocytochrome C [mitochondrion] + Ubiquinone-10 [mitochondrion]
   Genes: (Uqcrc1) and (Uqcrh-ps1) and (Uqcr10) and (Uqcr11) and (mt-Cytb) and (Uqcrc2) and (Uqcrfs1) and (Cyc1) and (Uqcrq) and (Uqcrb) or (Uqcrc1) and (Uqcrh-ps1) and (mt-Cytb) and (Uqcr11) and (Uqcr10) and (Uqcrc2) and (Cyc1) and (Uqcrfs1) and (Uqcrq) and (Uqcrb)

3. NADH2-u10m
   5 H+ [mitochondrion] + NADH [mitochondrion] + Ubiquinone-10 [mitochondrion] -> 4 H+ [cytosol] + NAD+ [mitochondrion] + Ubiquinol-10 [mitochondrion]
   Genes: (Ndufb9) and (Ndufs2) and (Ndufs1) and (Ndufa12) and (Ndufa6) and (Ndufb3) and (4710) and (Ndufs6) and (Ndufa3) and (Ndufc2) and (Ndufa1) and (Ndufs7) and (Ndufs8) and (Ndufc1) and (Ndufv3) and (Ndufa10) and (Ndufs5) and (Ndufb10) and (mt-Nd3) and (Ndufs3) and (Tusc3) and (4541) and (mt-Nd4l) and (Ndufb6) and (4707) and (Ndufa7) and (Ndufv1) and (Ndufa5) and (mt-Nd4) and (Coxfa4) and (Ndufa13) and (Ndufb8) and (Ndufa9) and (Ndufb5) and (Ndufa11) and (Ndufs4) and (Ndufb7) and (mt-Nd2) and (Ndufa2) and (Ndufa8) and (Ndufb2) and (Gm4459) and (mt-Nd1) and (mt-Nd5) and (Ndufv2) or (Ndufb9) and (Ndufs2) and (Ndufs1) and (Ndufa6) and (Ndufa12) and (Ndufb3) and (4710) and (Ndufs6) and (Ndufc2) and (Ndufa3) and (Ndufa1) and (Ndufs7) and (Ndufs8) and (Ndufb6) and (Ndufc1) and (Ndufa10) and (Ndufs5) and (Ndufb10) and (mt-Nd3) and (Tusc3) and (Ndufs3) and (4541) and (mt-Nd4l) and (4707) and (Ndufa7) and (Ndufv1) and (Ndufa5) and (mt-Nd4) and (Coxfa4) and (Ndufa13) and (Ndufb8) and (Ndufa9) and (Ndufa11) and (Ndufb5) and (Ndufs4) and (Ndufb7) and (mt-Nd2) and (Ndufa2) and (Ndufa8) and (Ndufb2) and (Gm4459) and (mt-Nd1) and (Ndufv3) and (Ndufv2) and (mt-Nd5) or (Ndufb9) and (Ndufs2) and (Ndufs1) and (Ndufa6) and (Ndufa12) and (Ndufb3) and (4710) and (Ndufs6) and (Ndufc2) and (Ndufa3) and (Ndufa1) and (Ndufs7) and (Ndufs8) and (Tusc3) and (Ndufc1) and (Ndufa10) and (Ndufs5) and (mt-Nd3) and (Ndufb10) and (Ndufs3) and (4541) and (Ndufb6) and (mt-Nd4l) and (4707) and (Ndufa7) and (Ndufv1) and (Ndufa5) and (mt-Nd4) and (Coxfa4) and (Ndufa13) and (Ndufb8) and (Ndufa9) and (Ndufb5) and (Ndufa11) and (Ndufs4) and (Ndufb7) and (mt-Nd2) and (Ndufa2) and (Ndufa8) and (Ndufb2) and (Gm4459) and (Ndufv3) and (mt-Nd1) and (mt-Nd5) and (Ndufv2) or (Ndufb9) and (Ndufs2) and (Ndufs1) and (Ndufa12) and (Ndufa6) and (Ndufb3) and (4710) and (Ndufs6) and (Ndufa3) and (Ndufc2) and (Ndufs7) and (Ndufa1) and (Ndufs8) and (Ndufb6) and (Ndufc1) and (Ndufv3) and (Ndufa10) and (Ndufs5) and (mt-Nd3) and (Ndufb10) and (Ndufs3) and (Tusc3) and (4541) and (mt-Nd4l) and (4707) and (Ndufa7) and (Ndufv1) and (Ndufa5) and (mt-Nd4) and (Coxfa4) and (Ndufa13) and (Ndufb8) and (Ndufa9) and (Ndufa11) and (Ndufb5) and (Ndufs4) and (Ndufb7) and (mt-Nd2) and (Ndufa2) and (Ndufa8) and (Ndufb2) and (mt-Nd1) and (Gm4459) and (Ndufv2) and (mt-Nd5) or (Ndufb9) and (Ndufs2) and (Ndufs1) and (Ndufa12) and (Ndufa6) and (Ndufb3) and (4710) and (Ndufs6) and (Ndufa3) and (Ndufc2) and (Ndufa1) and (Ndufs7) and (Ndufs8) and (Tusc3) and (Ndufc1) and (Ndufv3) and (Ndufa10) and (Ndufs5) and (Ndufb10) and (mt-Nd3) and (Ndufs3) and (4541) and (Ndufb6) and (mt-Nd4l) and (4707) and (Ndufa7) and (Ndufa5) and (Ndufv1) and (mt-Nd4) and (Coxfa4) and (Ndufa13) and (Ndufb8) and (Ndufa9) and (Ndufa11) and (Ndufb5) and (Ndufs4) and (mt-Nd2) and (Ndufb7) and (Ndufa2) and (Ndufa8) and (Ndufb2) and (Gm4459) and (mt-Nd1) and (mt-Nd5) and (Ndufv2) or (Ndufb9) and (Ndufs2) and (Ndufs1) and (Ndufa6) and (Ndufa12) and (Ndufb3) and (4710) and (Ndufs6) and (Ndufc2) and (Ndufa3) and (Ndufs7) and (Ndufa1) and (Ndufs8) and (Tusc3) and (Ndufb6) and (Ndufc1) and (Ndufa10) and (Ndufs5) and (Ndufb10) and (mt-Nd3) and (Ndufs3) and (4541) and (mt-Nd4l) and (4707) and (Ndufa7) and (Ndufa5) and (Ndufv1) and (mt-Nd4) and (Coxfa4) and (Ndufa13) and (Ndufb8) and (Ndufa9) and (Ndufb5) and (Ndufa11) and (Ndufs4) and (mt-Nd2) and (Ndufb7) and (Ndufa2) and (Ndufa8) and (Ndufb2) and (Gm4459) and (Ndufv3) and (mt-Nd1) and (mt-Nd5) and (Ndufv2) or (Ndufb9) and (Ndufs2) and (Ndufs1) and (Ndufa6) and (Ndufa12) and (Ndufb3) and (4710) and (Ndufs6) and (Ndufc2) and (Ndufa3) and (Ndufs7) and (Ndufa1) and (Ndufs8) and (Ndufc1) and (Ndufa10) and (Ndufs5) and (mt-Nd3) and (Ndufb10) and (Ndufs3) and (Tusc3) and (4541) and (Ndufb6) and (mt-Nd4l) and (4707) and (Ndufa7) and (Ndufv1) and (Ndufa5) and (mt-Nd4) and (Coxfa4) and (Ndufa13) and (Ndufb8) and (Ndufa9) and (Ndufb5) and (Ndufa11) and (Ndufs4) and (Ndufb7) and (mt-Nd2) and (Ndufa2) and (Ndufa8) and (Ndufb2) and (Gm4459) and (mt-Nd1) and (Ndufv3) and (mt-Nd5) and (Ndufv2) or (Ndufb9) and (Ndufs2) and (Ndufs1) and (Ndufa6) and (Ndufa12) and (Ndufb3) and (4710) and (Ndufs6) and (Ndufc2) and (Ndufa3) and (Ndufa1) and (Ndufs7) and (Ndufs8) and (Tusc3) and (Ndufb6) and (Ndufc1) and (Ndufv3) and (Ndufa10) and (Ndufs5) and (Ndufb10) and (mt-Nd3) and (Ndufs3) and (4541) and (mt-Nd4l) and (4707) and (Ndufa7) and (Ndufa5) and (Ndufv1) and (mt-Nd4) and (Coxfa4) and (Ndufa13) and (Ndufb8) and (Ndufa9) and (Ndufb5) and (Ndufa11) and (Ndufs4) and (Ndufb7) and (mt-Nd2) and (Ndufa2) and (Ndufa8) and (Ndufb2) and (Gm4459) and (mt-Nd1) and (mt-Nd5) and (Ndufv2)

4. Inorganic diphosphatase, EC 3.6.1.1
   H2O + Diphosphate -> H+ + 2 Phosphate  (cytosol)
   Genes: Ppa1

5. Inorganic diphosphatase, EC 3.6.1.1
   H2O + Diphosphate -> H+ + 2 Phosphate  (mitochondrion)
   Genes: (Ppa2) or (Ppa2) or (Ppa2) or (Ppa2)